AGORA2 Hafnia alvei ATCC 51873, a genome-scale metabolic model of Hafnia alvei ATCC 51873: subsystems with one or two reactions
Reactions are grouped by the subsystem they have in other AGORA2 strains.

- 2-Hydroxymuconate <=> 4-Oxalocrotonate in the cytoplasm. 4-oxalocrotonate tautomerase (EC 5.3.2.6), encoded by g.23113.CDS.1557.
- 5-Oxo-4,5-dihydrofuran-2-acetate + Water => 3-Oxoadipate + proton in the cytoplasm. 3-oxoadipate enol-lactone hydrolase (EC 3.1.1.24), encoded by g.23113.CDS.3515.
Subsystem: Benzoate degradation

- 4-hydroxybenzoate + proton <=> Carbon dioxide + Phenol in the cytoplasm. 4 hydroxybenzoate carboxy lyase phenol forming, encoded by g.23113.CDS.2190.
- 4-nitrophenyl phosphate(2-) + Water => proton + hydrogenphosphate + 4-Hydroxynitrobenzene, p-Nitrophenol in the cytoplasm. 4-Nitrophenyl phosphate phosphohydrolase (EC 3.1.3.1, 3.1.3.2, 3.1.3.41), encoded by g.23113.CDS.1179.
Subsystem: Aminobenzoate degradation

- L-ascorbate-6-phosphate + Water => 3-keto-L-gulonate-6-phosphate + proton in the cytoplasm. L-ascorbate 6-phosphate lactonase (EC 3.1.1.-), encoded by g.23113.CDS.1310.
- D-Galactarate => 5-Dehydro-4-deoxy-D-glucarate + Water in the cytoplasm. galactarate dehydratase (EC 4.2.1.42), encoded by g.23113.CDS.778.
Subsystem: Ascorbate and aldarate metabolism

- dTTP + D-Glucose 1-phosphate + proton => dTDP-glucose(2-) + Diphosphate in the cytoplasm. Glucose-1-Phosphate Thymidylyltransferase (EC 2.7.7.24), encoded by g.23113.CDS.698.
- dTDP-glucose(2-) => dTDP-4-dehydro-6-deoxy-alpha-D-glucose(2-) + Water in the cytoplasm. DTDPglucose 4, 6-Dehydratase (EC 4.2.1.46), encoded by g.23113.CDS.778.
Subsystem: Nucleotide sugar metabolism

- Water + Lactulose => D-Fructose + D-Galactose in the cytoplasm. B-galactosidase (Lactulose), encoded by 1002364.3.3875_12.peg.
Subsystem: Heparan sulfate degradation

- L-Glutamyl-tRNA(Glu) + proton + Nicotinamide adenine dinucleotide phosphate - reduced => L-Glutamate 1-semialdehyde + Nicotinamide adenine dinucleotide phosphate + tRNA (Glu) in the cytoplasm. glutamyl-tRNA reductase (EC 1.2.1.70), encoded by g.23113.CDS.916.
- ATP + L-glutamate + tRNA (Glu) => AMP + L-Glutamyl-tRNA(Glu) + Diphosphate in the cytoplasm. Glutamyl-tRNA synthetase (EC 6.1.1.17), encoded by g.23113.CDS.3813.
Subsystem: tRNA Charging

- Carbon dioxide + Water <=> proton + Bicarbonate in the cytoplasm. Carboxylic Acid Dissociation (EC 4.2.1.1), encoded by g.23113.CDS.3560 or g.23113.CDS.564.
- Hydrogen peroxide + methanol => formaldehyde + 2 Water in the cytoplasm. Peroxidase (Multiple Substrates) (EC 1.11.1.21, 1.11.1.6, 1.11.1.7), encoded by g.23113.CDS.1075.
Subsystem: Miscellaneous

- Water + Isochorismate => 2,3-Dihydro-2,3-dihydroxybenzoate + Pyruvate in the cytoplasm. isochorismatase (EC 3.3.2.1), encoded by g.23113.CDS.388 or g.23113.CDS.681.
Subsystem: Biosynthesis of siderophore group nonribosomal peptides

- Isopentenyl diphosphate <=> Dimethylallyl diphosphate in the cytoplasm. Isopentenyl-Diphosphate D-Isomerase (EC 5.3.3.2), encoded by g.23113.CDS.1194.
Subsystem: Squalene and cholesterol synthesis

- Water + Diphosphate => proton + 2 hydrogenphosphate in the cytoplasm. Inorganic Diphosphatase (EC 3.6.1.1), encoded by g.23113.CDS.2602.
Subsystem: Oxidative phosphorylation

- Nicotinamide adenine dinucleotide + All-trans-Retinol <=> proton + Nicotinamide adenine dinucleotide - reduced + All-trans-Retinal in the cytoplasm. Retinol Dehydrogenase (All-Trans) (EC 1.1.1.1, 1.1.1.105), encoded by g.23113.CDS.2738 or g.23113.CDS.3296 or g.23113.CDS.918 or g.23113.CDS.2842.
- Water + Nicotinamide adenine dinucleotide + All-trans-Retinal => 2 proton + Nicotinamide adenine dinucleotide - reduced + all-trans-retinoate in the cytoplasm. Retinal Dehydrogenase (EC 1.2.1.36), encoded by g.23113.CDS.4211.
Subsystem: Vitamin A metabolism

- ATP + Lipoate <=> lipoyl-AMP(1-) + Diphosphate in the cytoplasm. RE1944 (EC 2.3.1.65), encoded by g.23113.CDS.1701 or g.23113.CDS.723.
Subsystem: Lipoate metabolism

- Water + Sedoheptulose 1,7-bisphosphate => hydrogenphosphate + Sedoheptulose 7-phosphate in the cytoplasm. Sedoheptulose 1,7-bisphosphate 1-phosphohydrolase, encoded by g.23113.CDS.3129.
Subsystem: Carbon fixation in photosynthetic organisms

- Water + Se-Adenosylselenohomocysteine => Adenosine + Selenohomocysteine in the cytoplasm. Se-Adenosylselenohomocysteine Hydrolase (EC 3.3.1.1), encoded by g.23113.CDS.681 or g.23113.CDS.388.
- ATP + Water + Selenide => AMP + hydrogenphosphate + Selenophosphate in the cytoplasm. Selenophosphate Synthase (EC 2.7.9.3), encoded by g.23113.CDS.2171.
Subsystem: Selenoamino acid metabolism

- Naphthyl-2-methyl-succinic acid + Succinyl-CoA <=> Naphthyl-2-methyl-succinyl-CoA + Succinate in the cytoplasm. Acetyl-CoA:acetoacetyl-CoA transferase, alpha subunit (EC 2.8.3.8) (EC 2.8.3.-), encoded by g.23113.CDS.4111.
Subsystem: Naphthalene degradation

- N-[(R)-pantothenoyl]-L-cysteinate + ATP <=> N-((R)-4-Phosphopantothenoyl)-L-cysteine + ADP + proton in the cytoplasm. ATP:Pantothenate 4-Phosphotransferase (EC 2.7.1.33), encoded by g.23113.CDS.2848.
Subsystem: CoA catabolism

- Nicotinamide adenine dinucleotide + 5beta-cholestane-3alpha,7alpha,26-triol <=> proton + Nicotinamide adenine dinucleotide - reduced + 3alpha,7alpha-dihydroxy-5beta-cholestan-26-al in the cytoplasm. Alcohol Dehydrogenase Bile Acid Biosynthesis, encoded by g.23113.CDS.3296 or g.23113.CDS.2842 or g.23113.CDS.918 or g.23113.CDS.2738.
Subsystem: Bile acid synthesis